Fatty acid biosynthesis in Tsukamurella paurometabola (strain ATCC 8368 / DSM 20162 / JCM 10117 / NBRC 16120 / NCTC 13040)
Subsystem of Path2Models BMID000000140812, a genome-scale metabolic model of Tsukamurella paurometabola (strain ATCC 8368 / DSM 20162 / JCM 10117 / NBRC 16120 / NCTC 13040). It holds 48 reactions and 16 genes.
The model assigns no subsystems; reactions are grouped by the KEGG pathway of their KEGG reaction, so a group may be only a fragment of its pathway. Arrows are two-way because the pipeline did not curate directions.

reaction | equation | compartment | EC | gene rule | PMID
Acyl-[acyl-carrier-protein],hydrogen-donor:oxygen oxidoreductase | Oleoyl-[acyl-carrier protein] + 2 H2O + an oxidized electron acceptor ⇌ Octadecanoyl-[acyl-carrier protein] + AH2 + dioxygen | intracellular | 1.14.19.2 | Tpau_3535 or Tpau_3536 | -
R07765 | H(+) + NADH(2-) + (2E)-Octadecenoyl-[acp] ⇌ Octadecanoyl-[acyl-carrier protein] + NAD(+) | intracellular | 1.3.1.93 | Tpau_1315 | -
R08163 | stearate + holo-[acyl-carrier protein] ⇌ Octadecanoyl-[acyl-carrier protein] + H2O | intracellular | 3.1.2.14 | Tpau_1315 | -
Butyryl-[acyl-carrier protein]:malonyl-CoA C-acyltransferase(decarboxylating, oxoacyl- and enoyl-reducing) | H(+) + NADH(2-) + But-2-enoyl-[acyl-carrier protein] ⇌ Butyryl-[acp] + NAD(+) | intracellular | 1.3.1.9, 2.3.1.86 | Tpau_1315 | -
butyryl-[acyl-carrier protein]:malonyl-[acyl-carrier-protein] C-acyltransferase (decarboxylating) | CO(2) + 3-Oxohexanoyl-[acp] + holo-[acyl-carrier protein] ⇌ carboxyacetyl-[acyl-carrier protein] + Butyryl-[acp] | intracellular | 2.3.1.179, 2.3.1.180, 2.3.1.41, 2.3.1.85, 2.3.1.86 | Tpau_1315 | -
Butyryl-[acyl-carrier protein]:malonyl-CoA C-acyltransferase(decarboxylating, oxoacyl- and enoyl-reducing and thioester-hydrolysing) | H(+) + But-2-enoyl-[acyl-carrier protein] + NADPH ⇌ Butyryl-[acp] + NADP(+) | intracellular | 1.3.1.10 | Tpau_1315 | -
R07763 | H(+) + 3-Oxostearoyl-[acp] + NADPH ⇌ 3-Hydroxyoctadecanoyl-[acp] + NADP(+) | intracellular | 1.1.1.100 | Tpau_0427 or Tpau_1857 or Tpau_3805 or Tpau_3834 or Tpau_1315 | -
R07764 | H2O + (2E)-Octadecenoyl-[acp] ⇌ 3-Hydroxyoctadecanoyl-[acp] | intracellular | 4.2.1.134 | Tpau_1315 | -
(3R)-3-Hydroxypalmitoyl-[acyl-carrier-protein]:NADP+ oxidoreductase | H(+) + 3-oxopalmitoyl-[acyl-carrier protein] + NADPH ⇌ (3R)-3-Hydroxypalmitoyl-[acyl-carrier protein] + NADP(+) | intracellular | 1.1.1.100, 2.3.1.85, 2.3.1.86 | Tpau_0427 or Tpau_1857 or Tpau_3805 or Tpau_3834 or Tpau_1315 | -
(3R)-3-Hydroxypalmitoyl-[acyl-carrier-protein] hydro-lyase | H2O + trans-Hexadec-2-enoyl-[acp] ⇌ (3R)-3-Hydroxypalmitoyl-[acyl-carrier protein] | intracellular | 2.3.1.85, 2.3.1.86, 4.2.1.59, 4.2.1.61 | Tpau_1315 | -
(3R)-3-Hydroxytetradecanoyl-[acyl-carrier-protein]:NADP+ oxidoreductase | H(+) + 3-Oxotetradecanoyl-[acp] + NADPH ⇌ (3R)-3-Hydroxytetradecanoyl-[acyl-carrier protein] + NADP(+) | intracellular | 1.1.1.100, 2.3.1.85, 2.3.1.86 | Tpau_0427 or Tpau_1857 or Tpau_3805 or Tpau_3834 or Tpau_1315 | -
(3R)-3-Hydroxypalmitoyl-[acyl-carrier-protein] hydro-lyase | H2O + trans-Tetradec-2-enoyl-[acp] ⇌ (3R)-3-Hydroxytetradecanoyl-[acyl-carrier protein] | intracellular | 2.3.1.85, 2.3.1.86, 4.2.1.59, 4.2.1.61 | Tpau_1315 | -
(3R)-3-Hydroxydodecanoyl-[acyl-carrier-protein]:NADP+ oxidoreductase | H(+) + 3-Oxododecanoyl-[acp] + NADPH ⇌ (R)-3-Hydroxydodecanoyl-[acp] + NADP(+) | intracellular | 1.1.1.100, 2.3.1.85, 2.3.1.86 | Tpau_0427 or Tpau_1857 or Tpau_3805 or Tpau_3834 or Tpau_1315 | -
(3R)-3-Hydroxybutanoyl-[acyl-carrier-protein] hydro-lyase | H2O + trans-Dodec-2-enoyl-[acp] ⇌ (R)-3-Hydroxydodecanoyl-[acp] | intracellular | 2.3.1.85, 2.3.1.86, 4.2.1.58, 4.2.1.59, 4.2.1.60, 4.2.1.61 | Tpau_1315 | -
(3R)-3-Hydroxydecanoyl-[acyl-carrier-protein]:NADP+ oxidoreductase | H(+) + 3-Oxodecanoyl-[acp] + NADPH ⇌ (3R)-3-Hydroxydecanoyl-[acyl-carrier protein] + NADP(+) | intracellular | 1.1.1.100, 2.3.1.85, 2.3.1.86 | Tpau_0427 or Tpau_1857 or Tpau_3805 or Tpau_3834 or Tpau_1315 | -
(3R)-3-Hydroxybutanoyl-[acyl-carrier-protein] hydro-lyase | H2O + trans-Dec-2-enoyl-[acp] ⇌ (3R)-3-Hydroxydecanoyl-[acyl-carrier protein] | intracellular | 2.3.1.85, 2.3.1.86, 4.2.1.58, 4.2.1.59, 4.2.1.60, 4.2.1.61 | Tpau_1315 | -
(3R)-3-Hydroxyoctanoyl-[acyl-carrier-protein]:NADP+ oxidoreductase | H(+) + 3-Oxooctanoyl-[acp] + NADPH ⇌ (3R)-3-Hydroxyoctanoyl-[acyl-carrier protein] + NADP(+) | intracellular | 1.1.1.100, 2.3.1.85, 2.3.1.86 | Tpau_0427 or Tpau_1857 or Tpau_3805 or Tpau_3834 or Tpau_1315 | -
(3R)-3-Hydroxybutanoyl-[acyl-carrier-protein] hydro-lyase | H2O + trans-Oct-2-enoyl-[acp] ⇌ (3R)-3-Hydroxyoctanoyl-[acyl-carrier protein] | intracellular | 2.3.1.85, 2.3.1.86, 4.2.1.58, 4.2.1.59, 4.2.1.61 | Tpau_1315 | -
(3R)-3-Hydroxyhexanoyl-[acyl-carrier-protein]:NADP+ oxidoreductase | H(+) + 3-Oxohexanoyl-[acp] + NADPH ⇌ (R)-3-Hydroxyhexanoyl-[acp] + NADP(+) | intracellular | 1.1.1.100, 2.3.1.85, 2.3.1.86 | Tpau_0427 or Tpau_1857 or Tpau_3805 or Tpau_3834 or Tpau_1315 | -
(3R)-3-Hydroxybutanoyl-[acyl-carrier-protein] hydro-lyase | H2O + trans-Hex-2-enoyl-[acp] ⇌ (R)-3-Hydroxyhexanoyl-[acp] | intracellular | 2.3.1.85, 2.3.1.86, 4.2.1.58, 4.2.1.59 | Tpau_1315 | -
(3R)-3-Hydroxybutanoyl-[acyl-carrier protein]:NADP+ oxidoreductase | H(+) + acetoacetyl-[acyl-carrier protein] + NADPH ⇌ NADP(+) + (3R)-3-Hydroxybutanoyl-[acyl-carrier protein] | intracellular | 1.1.1.100, 2.3.1.85, 2.3.1.86 | Tpau_0427 or Tpau_1857 or Tpau_3805 or Tpau_3834 or Tpau_1315 | -
(3R)-3-Hydroxybutanoyl-[acyl-carrier-protein] hydro-lyase | H2O + But-2-enoyl-[acyl-carrier protein] ⇌ (3R)-3-Hydroxybutanoyl-[acyl-carrier protein] | intracellular | 4.2.1.58, 4.2.1.59 | Tpau_1315 | -
Hexadecanoyl-[acyl-carrier protein:malonyl-CoA C-acyltransferase(decarboxylating, oxoacyl- and enoyl-reducing and thioester-hydrolysing) | H(+) + trans-Hexadec-2-enoyl-[acp] + NADPH ⇌ NADP(+) + palmitoyl-[acyl-carrier protein] | intracellular | 1.3.1.10, 2.3.1.85 | Tpau_1315 | -
R08161 | 2 H2O + an oxidized electron acceptor + Hexadecenoyl-[acyl-carrier protein] ⇌ AH2 + dioxygen + palmitoyl-[acyl-carrier protein] | intracellular | 1.14.19.2 | Tpau_3535 or Tpau_3536 | -
Hexadecanoyl-[acyl-carrier protein]:malonyl-CoA C-acyltransferase(decarboxylating, oxoacyl- and enoyl-reducing) | H(+) + NADH(2-) + trans-Hexadec-2-enoyl-[acp] ⇌ NAD(+) + palmitoyl-[acyl-carrier protein] | intracellular | 1.3.1.9, 2.3.1.86 | Tpau_1315 | -
R07762 | CO(2) + 3-Oxostearoyl-[acp] + holo-[acyl-carrier protein] ⇌ carboxyacetyl-[acyl-carrier protein] + palmitoyl-[acyl-carrier protein] | intracellular | 2.3.1.179, 2.3.1.199, 2.3.1.41 | Tpau_1315 | -
Oleoyl-[acyl-carrier protein] hydrolase | H2O + palmitoyl-[acyl-carrier protein] ⇌ H(+) + palmitate + holo-[acyl-carrier protein] | intracellular | 2.3.1.85, 3.1.2.14 | Tpau_1315 | -
acetyl-CoA:[acyl-carrier-protein] S-acetyltransferase | CoA + acetyl-[acyl-carrier protein] ⇌ acetyl-CoA(4-) + holo-[acyl-carrier protein] | intracellular | 2.3.1.179, 2.3.1.180, 2.3.1.38, 2.3.1.41, 2.3.1.85, 2.3.1.86 | Tpau_2109 or Tpau_2231 or Tpau_1315 | -
Acyl-[acyl-carrier-protein]:malonyl-[acyl-carrier-protein] C-acyltransferase (decarboxylating) | acetyl-[acyl-carrier protein] + carboxyacetyl-[acyl-carrier protein] ⇌ acetoacetyl-[acyl-carrier protein] + CO(2) + holo-[acyl-carrier protein] | intracellular | 2.3.1.179, 2.3.1.180, 2.3.1.41, 2.3.1.85, 2.3.1.86 | Tpau_2109 or Tpau_2231 or Tpau_1315 | -
Malonyl-CoA:[acyl-carrier-protein] S-malonyltransferase | CoA + carboxyacetyl-[acyl-carrier protein] ⇌ malonyl-CoA(5-) + holo-[acyl-carrier protein] | intracellular | 2.3.1.0, 2.3.1.39, 2.3.1.85, 2.3.1.86 | Tpau_2724 | -
hexanoyl-[acyl-carrier protein]:malonyl-[acyl-carrier-protein] C-acyltransferase (decarboxylating) | CO(2) + 3-Oxooctanoyl-[acp] + holo-[acyl-carrier protein] ⇌ carboxyacetyl-[acyl-carrier protein] + Hexanoyl-[acp] | intracellular | 2.3.1.179, 2.3.1.180, 2.3.1.41, 2.3.1.85, 2.3.1.86 | Tpau_1315 | -
Hexanoyl-[acyl-carrier protein]:malonyl-CoA C-acyltransferase(decarboxylating, oxoacyl- and enoyl-reducing) | H(+) + NADH(2-) + trans-Hex-2-enoyl-[acp] ⇌ Hexanoyl-[acp] + NAD(+) | intracellular | 1.3.1.9, 2.3.1.86 | Tpau_1315 | -
Hexanoyl-[acyl-carrier protein]:oxoacyl- and enoyl-reducing and thioester-hydrolysing) | H(+) + trans-Hex-2-enoyl-[acp] + NADPH ⇌ Hexanoyl-[acp] + NADP(+) | intracellular | 1.3.1.10, 2.3.1.85 | Tpau_1315 | -
Tetradecanoyl-[acyl-carrier protein]:malonyl-CoA C-acyltransferase(decarboxylating, oxoacyl- and enoyl-reducing and thioester-hydrolysing) | H(+) + trans-Tetradec-2-enoyl-[acp] + NADPH ⇌ NADP(+) + myristoyl-[acyl-carrier protein] | intracellular | 1.3.1.10, 2.3.1.85 | Tpau_1315 | -
Tetradecanoyl-[acyl-carrier protein]:malonyl-[acyl-carrier-protein] C-acyltransferase (decarboxylating) | CO(2) + 3-oxopalmitoyl-[acyl-carrier protein] + holo-[acyl-carrier protein] ⇌ carboxyacetyl-[acyl-carrier protein] + myristoyl-[acyl-carrier protein] | intracellular | 2.3.1.179, 2.3.1.180, 2.3.1.41, 2.3.1.85, 2.3.1.86 | Tpau_1315 | -
Octanoyl-[acyl-carrier protein]:malonyl-[acyl-carrier-protein] C-acyltransferase (decarboxylating) | CO(2) + 3-Oxodecanoyl-[acp] + holo-[acyl-carrier protein] ⇌ carboxyacetyl-[acyl-carrier protein] + octanoyl-[acyl-carrier protein] | intracellular | 2.3.1.179, 2.3.1.180, 2.3.1.41, 2.3.1.85, 2.3.1.86 | Tpau_1315 | -
Decanoyl-[acyl-carrier protein]:malonyl-[acyl-carrier-protein] C-acyltransferase (decarboxylating) | CO(2) + 3-Oxododecanoyl-[acp] + holo-[acyl-carrier protein] ⇌ decanoyl-[acyl-carrier protein] + carboxyacetyl-[acyl-carrier protein] | intracellular | 2.3.1.179, 2.3.1.180, 2.3.1.41, 2.3.1.85, 2.3.1.86 | Tpau_1315 | -
Decanoyl-[acyl-carrier protein]:malonyl-CoA C-acyltransferase(decarboxylating, oxoacyl- and enoyl-reducing) | H(+) + NADH(2-) + trans-Dec-2-enoyl-[acp] ⇌ decanoyl-[acyl-carrier protein] + NAD(+) | intracellular | 1.3.1.9, 2.3.1.86 | Tpau_1315 | -
Decanoyl-[acyl-carrier protein]:malonyl-CoA C-acyltransferase(decarboxylating, oxoacyl- and enoyl-reducing and thioester-hydrolysing) | H(+) + trans-Dec-2-enoyl-[acp] + NADPH ⇌ decanoyl-[acyl-carrier protein] + NADP(+) | intracellular | 1.3.1.10, 2.3.1.85 | Tpau_1315 | -
Dodecanoyl-[acyl-carrier protein]: malonyl-CoA C-acyltransferase(decarboxylating, oxoacyl- and enoyl-reducing and thioester-hydrolysing) | H(+) + trans-Dodec-2-enoyl-[acp] + NADPH ⇌ NADP(+) + a dodecanoyl-[acp] | intracellular | 1.3.1.10, 2.3.1.85 | Tpau_1315 | -
dodecanoyl-[acyl-carrier-protein]:malonyl-[acyl-carrier-protein] C-acyltransferase (decarboxylating) | CO(2) + 3-Oxotetradecanoyl-[acp] + holo-[acyl-carrier protein] ⇌ carboxyacetyl-[acyl-carrier protein] + a dodecanoyl-[acp] | intracellular | 2.3.1.179, 2.3.1.180, 2.3.1.41, 2.3.1.85, 2.3.1.86 | Tpau_1315 | -
Dodecanoyl-[acyl-carrier protein]:malonyl-CoA C-acyltransferase(decarboxylating, oxoacyl- and enoyl-reducing) | H(+) + NADH(2-) + trans-Dodec-2-enoyl-[acp] ⇌ a dodecanoyl-[acp] + NAD(+) | intracellular | 1.3.1.9, 2.3.1.86 | Tpau_1315 | -
Dodecanoyl-[acyl-carrier-protein] hydrolase | H2O + a dodecanoyl-[acp] ⇌ H(+) + laurate + holo-[acyl-carrier protein] | intracellular | 3.1.2.14, 3.1.2.21 | - | -
Octanoyl-[acyl-carrier protein]:malonyl-CoA C-acyltransferase(decarboxylating, oxoacyl- and enoyl-reducing) | H(+) + NADH(2-) + trans-Oct-2-enoyl-[acp] ⇌ NAD(+) + octanoyl-[acyl-carrier protein] | intracellular | 1.3.1.9, 2.3.1.86 | Tpau_1315 | -
Tetradecanoyl-[acyl-carrier protein]:malonyl-CoA C-acyltransferase(decarboxylating, oxoacyl- and enoyl-reducing) | H(+) + NADH(2-) + trans-Tetradec-2-enoyl-[acp] ⇌ myristoyl-[acyl-carrier protein] + NAD(+) | intracellular | 1.3.1.9, 2.3.1.86 | Tpau_1315 | -
Octanoyl-[acyl-carrier protein]:malonyl-CoA C-acyltransferase(decarboxylating, oxoacyl- and enoyl-reducing and thioester-hydrolysing) | H(+) + trans-Oct-2-enoyl-[acp] + NADPH ⇌ NADP(+) + octanoyl-[acyl-carrier protein] | intracellular | 1.3.1.10, 2.3.1.85 | Tpau_1315 | -
Acetyl-CoA:carbon-dioxide ligase (ADP-forming) | H(+) + malonyl-CoA(5-) + ADP + phosphate ⇌ acetyl-CoA(4-) + ATP + bicarbonate | intracellular | 6.4.1.2 | Tpau_0860 or Tpau_1031 or Tpau_3320 | -
Palmitate:CoA ligase (AMP-forming) | diphosphate(3-) + AMP + palmitoyl-CoA ⇌ palmitate + CoA + ATP | intracellular | 6.2.1.12, 6.2.1.3 | Tpau_1864 or Tpau_2680 or Tpau_3969 | -

Genes: Tpau_3535, Tpau_3536, Tpau_0427, Tpau_1857, Tpau_3805, Tpau_3834, Tpau_1315, Tpau_2109, Tpau_2231, Tpau_2724, Tpau_1864, Tpau_2680, Tpau_3969, Tpau_0860, Tpau_1031, Tpau_3320